Ectocarpus_Saccharina_orthofinder (natJimenez/eukaryo_methods): 2-methylpropene degradation
Organism: an organism or community that the file does not name
3 reactions and 15 genes.

- 2 acetyl-CoA <=> acetoacetyl-CoA + CoA in the cytosol. acetyl-CoA acetyltransferase, encoded by (CBJ28102.1) or (CBN74299.1) or (CBJ49265.1).
- (S)-3-hydroxybutanoyl-CoA + NAD+ <=> acetoacetyl-CoA + NADH + H+ in the cytosol. (S)-3-hydroxybutanoyl-CoA dehydrogeanse, encoded by (CBJ30498.1) or (CBN77359.1) or (CBJ34040.1) or (CBJ26972.1) or (CBN77038.1) or (CBJ27233.1) or (CBJ48294.1).
- 1,2-epoxy-2-methylpropane + H2O => 2-methylpropane-1,2-diol in the cytosol. epoxide hydrolase, encoded by (CBJ29328.1) or (CBJ28558.1 and CBJ33080.1 and CBJ32468.1) or (CBN75139.1).

Genes: CBJ28102.1, CBN74299.1, CBJ49265.1, CBJ30498.1, CBN77359.1, CBJ34040.1, CBJ26972.1, CBN77038.1, CBJ27233.1, CBJ48294.1, CBJ29328.1, CBJ28558.1, CBJ33080.1, CBJ32468.1, CBN75139.1